AGORA2 Vibrio mimicus VM573: Cell wall biosynthesis
Organism: Vibrio mimicus VM573
28 reactions and 30 genes.

- CMP + 2 H+ + Plasmenylethanolamine ⇌ 1-Alkenyl-2-acylglycerol + CDP-ethanolamine(1-) in the cytosol. R07384, encoded by mraY [WP_000587846.1] or VMD_RS13320.
- Ethanolamine → Acetaldehyde + Ammonium in the cytosol. Ethanolamine ammonia-lyase (EC 4.3.1.7), encoded by purB [WP_000423490.1] or VMD_RS09340.
- Ethanolamine + phosphate → (2-Aminoethyl)phosphonate + Hydrogen peroxide in the cytosol. Ethanolamine phosphorylase (EC 4.99.1.-), encoded by VMD_RS10130.
- Acetyl-CoA + D-Glucosamine 1-phosphate → N-Acetyl-D-glucosamine 1-phosphate + CoA + H+ in the cytosol. glucosamine-1-phosphate N-acetyltransferase (EC 2.3.1.157), encoded by VMD_RS03310 and VMD_RS03310.
- ATP + Ammonium + Undecaprenyl-diphospho-N-acetylmuramoyl-(N-acetylglucosamine)-L-alanyl-D-glutamyl-L-lysyl-D-alanyl-D-alanine → ADP + H+ + phosphate + Undecaprenyl-diphospho-N-acetylmuramoyl-(N-acetylglucosamine)-L-alanyl-D-glutaminyl-L-lysyl-D-alanyl-D-alanine in the cytosol. glutamine synthetase (uaaAgld) (EC 6.3.1.2), encoded by VMD_RS15615.
- Glycerol 3-phosphate + fa6coa,Iso-C16:0 CoA Isohexadecanoyl-CoA ⇌ 1-hexadecanoyl-sn-glycerol 3-phosphate + CoA in the cytosol. Hexadecanoyl(palmitoyl)-glycerol-3-phosphate O-acyltransferase, encoded by (plsY [WP_000188016.1] or VMD_RS02770) or (VMD_RS11610 and VMD_RS00805).
- D-Glucosamine 1-phosphate ⇌ D-Glucosamine 6-phosphate in the cytosol. phosphoglucosamine mutase (EC 5.4.2.10), encoded by VMD_RS02655 or WP_001281056.1.
- Glycerol 3-phosphate + Stearoyl-CoA (n-C18:0CoA) → 1-octadecanoyl-sn-glycerol 3-phosphate + CoA in the cytosol. Stearoyl-glycerol-3-phosphate O-acyltransferase, encoded by (plsY [WP_000188016.1] or VMD_RS02770) or (VMD_RS11610 and VMD_RS00805).
- Glycerol 3-phosphate + Tetradecanoyl-CoA (n-C14:0CoA) ⇌ 1-tetradecanoyl-sn-glycerol 3-phosphate + CoA in the cytosol. Tetradecanoyl-CoA(myristoyl)-glycerol-3-phosphate O-acyltransferase, encoded by (plsY [WP_000188016.1] or VMD_RS02770) or (VMD_RS11610 and VMD_RS00805).
- dTDP-4-dehydro-6-deoxy-alpha-D-glucose(2-) → dTDP-4-dehydro-6-deoxy-L-mannose(2-) in the cytosol. DTDP-4-Dehydrorhamnose 3, 5-Epimerase (EC 5.1.3.13), no gene assigned.
- Peptidoglycan polymer (n-1 subunits) + Prenol-45n teichoic acid-alanine substituted ⇌ glycerol teichoic acid (n=45), linked, D-ala substituted + Undecaprenyl phosphate in the cytosol. Teichoic acid D-alanine substituted export, encoded by VMD_RS14595 and unknown gene.
- UDP-N-acetylmuramoyl-L-alanyl-gamma-D-glutamyl-L-lysyl-D-alanyl-D-alanine + Undecaprenyl phosphate → Undecaprenyl-diphospho-N-acetylmuramoyl-L-alanyl-gamma-D-glutamyl-L-lysyl-D-alanyl-D-alanine + UMP in the cytosol. phospho-N-acetylmuramoyl-pentapeptide-transferase (gamma-glutamate) (EC 2.7.8.13), encoded by mraY [WP_000587846.1] or VMD_RS13320.
- Undecaprenyl-diphospho-N-acetylmuramoyl-L-alanyl-gamma-D-glutamyl-L-lysyl-D-alanyl-D-alanine + UDP-N-acetyl-alpha-D-glucosamine(2-) → H+ + Undecaprenyl-diphospho-N-acetylmuramoyl-(N-acetylglucosamine)-L-alanyl-gamma-D-glutamyl-L-lysyl-D-alanyl-D-alanine + UDP in the cytosol. UDP-N-acetylglucosamine-N-acetylmuramyl-(pentapeptide)pyrophosphoryl-undecaprenol N-acetylglucosamine transferase (EC 2.4.1.227), encoded by VMD_RS13305 or WP_001043216.1.
- ATP + Ammonium + Undecaprenyl-diphospho-N-acetylmuramoyl-(N-acetylglucosamine)-L-alanyl-gamma-D-glutamyl-L-lysyl-D-alanyl-D-alanine → ADP + H+ + phosphate + Undecaprenyl-diphospho-N-acetylmuramoyl-(N-acetylglucosamine)-L-alanyl-D-isoglutaminyl-L-lysyl-D-alanyl-D-alanine in the cytosol. glutamine synthetase (uaaGgla) (EC 6.3.1.2), encoded by VMD_RS15615.
- Undecaprenyl phosphate + UDP-N-acetylmuramoyl-L-alanyl-D-glutamyl-meso-2,6-diaminopimeloyl-D-alanyl-D-alanine → Undecaprenyl-diphospho-N-acetylmuramoyl-L-alanyl-D-glutamyl-meso-2,6-diaminopimeloyl-D-alanyl-D-alanine + UMP in the cytosol. phospho-N-acetylmuramoyl-pentapeptide-transferase (meso-2,6-diaminopimelate) (EC 2.7.8.13), encoded by VMD_RS13320 or mraY [WP_000587846.1].
- UDP-N-acetyl-alpha-D-glucosamine(2-) + Undecaprenyl-diphospho-N-acetylmuramoyl-L-alanyl-D-glutamyl-meso-2,6-diaminopimeloyl-D-alanyl-D-alanine → H+ + Undecaprenyl-diphospho-N-acetylmuramoyl-(N-acetylglucosamine)-L-ala-D-glu-meso-2,6-diaminopimeloyl-D-ala-D-ala + UDP in the cytosol. UDP-N-acetylglucosamine-N-acetylmuramyl-(pentapeptide)pyrophosphoryl-undecaprenol N-acetylglucosamine transferase (EC 2.4.1.227), encoded by WP_001043216.1 or VMD_RS13305.
- ATP + Ammonium + Undecaprenyl-diphospho-N-acetylmuramoyl-(N-acetylglucosamine)-L-ala-D-glu-meso-2,6-diaminopimeloyl-D-ala-D-ala → ADP + H+ + phosphate + Undecaprenyl-diphospho-N-acetylmuramoyl-(N-acetylglucosamine)-L-alanyl-D-glutaminyl-meso-2,6-diaminopimeloyl-D-alanyl-D-alanine in the cytosol. glutamine synthetase (uaagmda) (EC 6.3.1.2), encoded by VMD_RS15615.
- Peptidoglycan polymer (n-1 subunits) + H+ + Undecaprenyl-diphospho-N-acetylmuramoyl-(N-acetylglucosamine)-L-ala-D-glu-meso-2,6-diaminopimeloyl-D-ala-D-ala → Peptidoglycan polymer (n subunits) + CO2 + Undecaprenyl diphosphate in the cytosol. Peptidoglycan subunit synthesis, encoded by VMD_RS15115 or VMD_RS03070.
- H2O + Undecaprenyl diphosphate → H+ + phosphate + Undecaprenyl phosphate in the cytosol. undecaprenyl-diphosphatase (EC 3.6.1.27), encoded by VMD_RS00820 or DYA86_RS10975 [WP_000119805.1].
- Peptidoglycan polymer (n-1 subunits) + Prenol-45n teichoic acid-glucose substituted ⇌ glycerol teichoic acid (n=45), linked, glucose substituted + Undecaprenyl phosphate in the cytosol. Teichoic acid glucose substituted export, encoded by unknown gene and VMD_RS14595.
- Peptidoglycan polymer (n-1 subunits) + Prenol-45n teichoic acid ⇌ glycerol teichoic acid (n=45), linked, unsubstituted + Undecaprenyl phosphate in the cytosol. Teichoic acid unsubstituted export, encoded by VMD_RS14595 and unknown gene.
- H+ + NADPH + UDP-N-acetyl-3-O-(1-carboxyvinyl)-D-glucosamine → NADP+ + UDP-N-acetylmuramate in the cytosol. UDP-N-acetylenolpyruvoylglucosamine reductase (EC 1.1.1.158), encoded by VMD_RS00750 or WP_001166849.1.
- L-alanine + ATP + UDP-N-acetylmuramate → ADP + H+ + phosphate + UDP-N-acetylmuramoyl-L-alanine in the cytosol. UDP-N-acetylmuramoyl-L-alanine synthetase (EC 6.3.2.8), encoded by VMD_RS13300 or WP_001243130.1.
- ATP + D-Glutamate + UDP-N-acetylmuramoyl-L-alanine → ADP + H+ + phosphate + UDP-N-acetylmuramoyl-L-alanyl-D-glutamate in the cytosol. UDP-N-acetylmuramoyl-L-alanyl-D-glutamate synthetase (EC 6.3.2.9), encoded by VMD_RS13315 or WP_000376394.1.
- ATP + L-lysine + UDP-N-acetylmuramoyl-L-alanyl-D-glutamate ⇌ ADP + H+ + phosphate + UDP-N-acetylmuramoyl-L-alanyl-alpha-D-glutamyl-L-lysine in the cytosol. UDP-N-acetylmuramoyl-L-alanyl-D-glutamate:L-lysine ligase, encoded by WP_000132463.1 or VMD_RS06295.
- meso-2,6-Diaminoheptanedioate + ATP + UDP-N-acetylmuramoyl-L-alanyl-D-glutamate → ADP + H+ + phosphate + UDP-N-acetylmuramoyl-L-alanyl-D-gamma-glutamyl-meso-2,6-diaminopimelate in the cytosol. UDP-N-acetylmuramoyl-L-alanyl-D-glutamyl-meso-2,6-diaminopimelate synthetase (EC 6.3.2.13), encoded by VMD_RS13330.
- D-Alanyl-D-alanine + ATP + UDP-N-acetylmuramoyl-L-alanyl-D-gamma-glutamyl-meso-2,6-diaminopimelate → ADP + H+ + phosphate + UDP-N-acetylmuramoyl-L-alanyl-D-glutamyl-meso-2,6-diaminopimeloyl-D-alanyl-D-alanine in the cytosol. UDP-N-acetylmuramoyl-L-alanyl-D-glutamyl-meso-2,6-diaminopimeloyl-D-alanyl-D-alanine synthetase (EC 6.3.2.15), no gene assigned.
- Farnesyl diphosphate + 8 Isopentenyl diphosphate → 8 Diphosphate + Undecaprenyl diphosphate in the cytosol. Undecaprenyl diphosphate synthase (EC 2.5.1.31), encoded by VMD_RS12705.